Biosynthesis of secondary metabolites - Mus pahari (shrew mouse) (part 3 of 3)
KEGG pathway mpah01110
Organism: Mus pahari (shrew mouse) (Eukaryotes > Animals > Mammals > Rodents)
Projected from a reference pathway through KEGG orthologs, so not all of it need apply to this organism.

## Further reactions
  L-2-Aminoadipate <=> L-2-Aminoadipate 6-semialdehyde. L-2-Aminoadipate 6-semialdehyde + NAD+ + H2O <=> L-2-Aminoadipate + NADH + H+ (R03102, EC 1.2.1.31). Catalysed by aldehyde dehydrogenase family 7 member A1: Aldh7a1.
  L-2-Aminoadipate <=> L-2-Aminoadipate 6-semialdehyde. L-2-Aminoadipate 6-semialdehyde + NADP+ + H2O <=> L-2-Aminoadipate + NADPH + H+ (R03103, EC 1.2.1.31). Catalysed by aldehyde dehydrogenase family 7 member A1: Aldh7a1.
  Cephalosporin C <=> (7R)-7-(5-Carboxy-5-oxopentanoyl)aminocephalosporinate. Cephalosporin C + H2O + Oxygen <=> (7R)-7-(5-Carboxy-5-oxopentanoyl)aminocephalosporinate + Ammonia + Hydrogen peroxide (R07400, EC 1.4.3.3). Catalysed by D-amino-acid oxidase: Dao (110312952).
  S-Adenosyl-L-methionine <=> S-Adenosylmethioninamine. S-Adenosyl-L-methionine + H+ <=> S-Adenosylmethioninamine + CO2 (R00178, EC 4.1.1.50). Catalysed by S-adenosylmethionine decarboxylase: 110315954, Amd1 (110326722).
  L-Arginine <=> Urea + L-Ornithine. L-Arginine + H2O <=> L-Ornithine + Urea (R00551, EC 3.5.3.1). Catalysed by arginase: Arg2 (110324272), Arg1 (110338268).
  L-Arginine <=> L-Citrulline. 2 L-Arginine + 4 Oxygen + 3 NADPH + 3 H+ <=> 2 Nitric oxide + 2 L-Citrulline + 3 NADP+ + 4 H2O (R00557, EC 1.14.13.39). Catalysed by nitric-oxide synthase, brain: Nos1 (110312876); nitric-oxide synthase, inducible: Nos2 (110331408); nitric-oxide synthase, endothelial: Nos3 (110315110).
  L-Arginine <=> Agmatine. L-Arginine <=> Agmatine + CO2 (R00566, EC 4.1.1.19). Catalysed by arginine decarboxylase: Azin2 (110323207).
  Agmatine <=> Putrescine. Agmatine + H2O <=> Putrescine + Urea (R01157, EC 3.5.3.11). Catalysed by agmatinase: Agmat (110323723).
  Propanoyl-CoA <=> (S)-Methylmalonyl-CoA. ATP + Propanoyl-CoA + HCO3- <=> ADP + Orthophosphate + (S)-Methylmalonyl-CoA (R01859, EC 6.4.1.3). Catalysed by propionyl-CoA carboxylase alpha subunit: Pcca (110325271); propionyl-CoA carboxylase beta subunit: Pccb (110327231).
  Isocitrate <=> 2-Oxoglutarate. Isocitrate + NAD+ <=> 2-Oxoglutarate + CO2 + NADH + H+ (R00709, EC 1.1.1.41). Catalysed by isocitrate dehydrogenase (NAD+): Idh3g (110314189), 110315477, Idh3b (110317476), Idh3a (110327242).
  Isocitrate <=> Oxalosuccinate. Isocitrate + NADP+ <=> Oxalosuccinate + NADPH + H+ (R01899, EC 1.1.1.42). Catalysed by isocitrate dehydrogenase: Idh2 (110316662), Idh1 (110322685).
  Oxalosuccinate <=> 2-Oxoglutarate. Oxalosuccinate <=> 2-Oxoglutarate + CO2 (R00268, EC 1.1.1.42). Catalysed by isocitrate dehydrogenase: Idh2, Idh1.
  (S)-Malate <=> Fumarate. (S)-Malate <=> Fumarate + H2O (R01082, EC 4.2.1.2). Catalysed by fumarate hydratase, class II: Fh (110321454).
  D-Glucose 1-phosphate <=> alpha-D-Glucose 6-phosphate (R00959, EC 5.4.2.2). Catalysed by phosphoglucomutase: Pgm1 (110322932); phosphoglucomutase / phosphopentomutase: Pgm2 (110330516).
  alpha-D-Glucose 6-phosphate <=> beta-D-Glucose 6-phosphate (R02739, EC 5.3.1.9). Catalysed by glucose-6-phosphate isomerase: Gpi (110313131).
  beta-D-Glucose 6-phosphate <=> D-Glucono-1,5-lactone 6-phosphate. beta-D-Glucose 6-phosphate + NADP+ <=> D-Glucono-1,5-lactone 6-phosphate + NADPH + H+ (R02736, EC 1.1.1.363, 1.1.1.49). Catalysed by glucose-6-phosphate 1-dehydrogenase: G6pd (110313463), 110330658; hexose-6-phosphate dehydrogenase: H6pd (110323039).
  D-Glucono-1,5-lactone 6-phosphate <=> 6-Phospho-D-gluconate. D-Glucono-1,5-lactone 6-phosphate + H2O <=> 6-Phospho-D-gluconate (R02035, EC 3.1.1.31). Catalysed by 6-phosphogluconolactonase: Pgls (110336723); hexose-6-phosphate dehydrogenase: H6pd.
  6-Phospho-D-gluconate <=> D-Ribulose 5-phosphate. 6-Phospho-D-gluconate + NADP+ <=> D-Ribulose 5-phosphate + CO2 + NADPH + H+ (R01528, EC 1.1.1.44). Catalysed by 6-phosphogluconate dehydrogenase: Pgd (110322749).
  6-Phospho-D-gluconate <=> D-Ribulose 5-phosphate. 6-Phospho-D-gluconate + NAD+ <=> D-Ribulose 5-phosphate + CO2 + NADH + H+ (R10221, EC 1.1.1.343). Catalysed by 6-phosphogluconate dehydrogenase: Pgd.
  beta-D-Glucose 6-phosphate <=> D-Glucono-1,5-lactone 6-phosphate. beta-D-Glucose 6-phosphate + NAD+ <=> D-Glucono-1,5-lactone 6-phosphate + NADH + H+ (R10907, EC 1.1.1.363). Catalysed by glucose-6-phosphate 1-dehydrogenase: G6pd, 110330658.
  alpha-D-Glucose 6-phosphate <=> beta-D-Fructose 6-phosphate (R02740, EC 5.3.1.9). Catalysed by glucose-6-phosphate isomerase: Gpi.
  alpha-D-Glucose 6-phosphate <=> D-Fructose 6-phosphate (R13199, EC 5.3.1.9). Catalysed by glucose-6-phosphate isomerase: Gpi.
  D-Glucose 1-phosphate <=> D-Glucose 6-phosphate (R08639, EC 5.4.2.2). Catalysed by phosphoglucomutase: Pgm1.
  D-Glucose 6-phosphate <=> D-Glucose. ATP + D-Glucose <=> ADP + D-Glucose 6-phosphate (R00299, EC 2.7.1.1, 2.7.1.2). Catalysed by hexokinase: Hk2 (110314383), Hkdc1 (110326557), Hk1 (110326866), Hk3 (110334200); glucokinase: Gck (110330598).
  D-Glucono-1,5-lactone <=> D-Gluconic acid. D-Glucono-1,5-lactone + H2O <=> D-Gluconic acid (R01519, EC 3.1.1.17). Catalysed by gluconolactonase: Rgn (110313911).
  D-Gluconic acid <=> 6-Phospho-D-gluconate. ATP + D-Gluconic acid <=> ADP + 6-Phospho-D-gluconate (R01737, EC 2.7.1.12). Catalysed by gluconokinase: Idnk (110334068).
  D-Glucose 6-phosphate <=> D-Glucose. D-Glucose 6-phosphate + H2O <=> D-Glucose + Orthophosphate (R00303, EC 3.1.3.9). Catalysed by glucose-6-phosphatase: G6pc2 (110319257), G6pc3 (110332154), G6pc1 (110332429).
  D-Glucose 6-phosphate <=> D-Fructose 6-phosphate (R00771, EC 5.3.1.9). Catalysed by glucose-6-phosphate isomerase: Gpi.
  D-Glucose 6-phosphate <=> 1D-myo-Inositol 3-phosphate (R07324, EC 5.5.1.4). Catalysed by myo-inositol-1-phosphate synthase: Isyna1 (110336544).
  1D-myo-Inositol 3-phosphate <=> myo-Inositol. 1D-myo-Inositol 3-phosphate + H2O <=> myo-Inositol + Orthophosphate (R01187, EC 3.1.3.25). Catalysed by myo-inositol-1(or 4)-monophosphatase: Impa1 (110320241), Impa2 (110333216).
  Starch <=> D-Glucose 1-phosphate. Starch + Orthophosphate <=> Amylose + D-Glucose 1-phosphate (R02111, EC 2.4.1.1). Catalysed by glycogen phosphorylase: Pygm (110316710), Pygb (110317682), Pygl (110324962); glycogen debranching enzyme: Agl (110319888).
  Starch <=> Maltose + Dextrin. Starch <=> Dextrin + Maltose (R02112, EC 3.2.1.1). Catalysed by alpha-amylase: 110319959, 110320867, 110320868, 110320987.
  Maltodextrin <=> Maltose. Maltodextrin + H2O <=> Maltose (R11262, EC 3.2.1.1). Catalysed by alpha-amylase: 110319959, 110320867, 110320868, 110320987.
  alpha,alpha-Trehalose <=> D-Glucose. alpha,alpha-Trehalose + H2O <=> 2 D-Glucose (R00010, EC 3.2.1.28). Catalysed by alpha,alpha-trehalase: Treh (110328289).
  Succinate <=> Succinyl-CoA. GTP + Succinate + CoA <=> GDP + Orthophosphate + Succinyl-CoA (R00432, EC 6.2.1.4). Catalysed by succinyl-CoA synthetase alpha subunit: Suclg1 (110316308); succinyl-CoA synthetase beta subunit: Suclg2 (110315980), Sucla2 (110325268).
  Succinate <=> Succinyl-CoA. ITP + Succinate + CoA <=> IDP + Orthophosphate + Succinyl-CoA (R00727, EC 6.2.1.4). Catalysed by succinyl-CoA synthetase alpha subunit: Suclg1; succinyl-CoA synthetase beta subunit: Suclg2, Sucla2.
  Succinate <=> Fumarate. Quinone + Succinate <=> Hydroquinone + Fumarate (R02164, EC 1.3.5.1). Catalysed by succinate dehydrogenase (ubiquinone) flavoprotein subunit: Sdha (110328746); succinate dehydrogenase (ubiquinone) iron-sulfur subunit: Sdhb (110323139); succinate dehydrogenase (ubiquinone) cytochrome b560 subunit: Sdhc (110322178); succinate dehydrogenase (ubiquinone) membrane anchor subunit: 110324197, Sdhd (110328112).
  L-Threonine <=> Glycine. L-Threonine <=> Glycine + Acetaldehyde (R00751, EC 4.1.2.48). Catalysed by threonine aldolase: 110332726.
  L-Threonine <=> 2-Oxobutanoate. L-Threonine <=> 2-Oxobutanoate + Ammonia (R00996, EC 4.3.1.19). Catalysed by L-serine/L-threonine ammonia-lyase: Sdsl, Sds.
  Fe-coproporphyrin III <=> Coproporphyrin III. Fe-coproporphyrin III + 2 H+ <=> Coproporphyrin III + Fe2+ (R11329, EC 4.99.1.9). Catalysed by protoporphyrin/coproporphyrin ferrochelatase: Fech.
  Aminofructose 6-phosphate <=> Iminoerythrose 4-phosphate. Aminofructose 6-phosphate + D-Ribose 5-phosphate <=> Iminoerythrose 4-phosphate + Sedoheptulose 7-phosphate (R06590, EC 2.2.1.1). Catalysed by transketolase: Tktl1, Tkt, Tktl2.
  Cadaverine <=> 5-Aminopentanal. Cadaverine + H2O + Oxygen <=> 5-Aminopentanal + Ammonia + Hydrogen peroxide (R06740, EC 1.4.3.21). Catalysed by primary-amine oxidase: Aoc2, Aoc3.
  AMP <=> ADP. ADP + H2O <=> AMP + Orthophosphate (R00122, EC 3.6.1.5). Catalysed by apyrase: Entpd8, Entpd1, Entpd3.
  AMP <=> ADP. ATP + AMP <=> 2 ADP (R00127, EC 2.7.4.3). Catalysed by adenylate kinase: Ak1 (110318769), Ak8 (110319182), Ak5 (110320440), Ak4 (110323081), Ak2 (110323215), Ak7 (110324856), 110335474; adenylate kinase: Ak6 (110328836); adenylate/nucleoside-diphosphate kinase: Ak9.
  AMP <=> IMP. AMP + H2O <=> IMP + Ammonia (R00181, EC 3.5.4.6). Catalysed by AMP deaminase: Ampd3 (110317224), Ampd2 (110319883), Ampd1 (110320331).
  IMP <=> 1-(5'-Phosphoribosyl)-5-formamido-4-imidazolecarboxamide. IMP + H2O <=> 1-(5'-Phosphoribosyl)-5-formamido-4-imidazolecarboxamide (R01127, EC 3.5.4.10). Catalysed by phosphoribosylaminoimidazolecarboxamide formyltransferase / IMP cyclohydrolase: Atic (110321552).
  IMP <=> Xanthosine 5'-phosphate. IMP + NAD+ + H2O <=> Xanthosine 5'-phosphate + NADH + H+ (R01130, EC 1.1.1.205). Catalysed by IMP dehydrogenase: Impdh1 (110315933), Impdh2 (110327179).
  Xanthosine 5'-phosphate <=> Xanthine. Xanthosine 5'-phosphate + Diphosphate <=> Xanthine + 5-Phospho-alpha-D-ribose 1-diphosphate (R02142, EC 2.4.2.8). Catalysed by hypoxanthine phosphoribosyltransferase: Hprt1 (110313454).
  Xanthosine 5'-phosphate <=> Xanthosine. Xanthosine 5'-phosphate + H2O <=> Xanthosine + Orthophosphate (R02719, EC 3.1.3.5). Catalysed by 5'-nucleotidase: Nt5c2 (110318801), Nt5c1a (110323494), 110324394, 110328789, Nt5m (110331628), Nt5c (110332192); 5'-nucleotidase: Nt5e (110328204).
  Xanthosine <=> Xanthine. Xanthosine + Orthophosphate <=> Xanthine + alpha-D-Ribose 1-phosphate (R02297, EC 2.4.2.1). Catalysed by purine-nucleoside phosphorylase: Pnp (110325500).
  AMP <=> ADP. Nucleoside triphosphate + AMP <=> NDP + ADP (R00333, EC 2.7.4.10). Catalysed by nucleoside-triphosphate--adenylate kinase: Ak3 (110318595).
  L-Asparagine <=> L-Aspartate. L-Asparagine + H2O <=> L-Aspartate + Ammonia (R00485, EC 3.5.1.1). Catalysed by L-asparaginase / beta-aspartyl-peptidase: Asrgl1 (110327659).
  Sulfate <=> Adenylyl sulfate. ATP + Sulfate <=> Diphosphate + Adenylyl sulfate (R00529, EC 2.7.7.4). Catalysed by 3'-phosphoadenosine 5'-phosphosulfate synthase: Papss2 (110317841), Papss1 (110319727).
  L-Asparagine <=> L-Aspartate. ATP + L-Aspartate + L-Glutamine + H2O <=> AMP + Diphosphate + L-Asparagine + L-Glutamate (R00578, EC 6.3.5.4). Catalysed by asparagine synthase (glutamine-hydrolysing): Asns (110316185).
  N-Acetylornithine <=> L-Ornithine. N-Acetylornithine + H2O <=> Acetate + L-Ornithine (R00669, EC 3.5.1.14). Catalysed by aminoacylase: 110327471.
  (S)-Lactate <=> Pyruvate. (S)-Lactate + NAD+ <=> Pyruvate + NADH + H+ (R00703, EC 1.1.1.27). Catalysed by L-lactate dehydrogenase: Ldhb (110315945), 110326699, 110326856, 110328267, 110333827, 110338173, 110338443.
  Ethanol <=> Acetaldehyde. Ethanol + NADP+ <=> Acetaldehyde + NADPH + H+ (R00746, EC 1.1.1.2). Catalysed by alcohol dehydrogenase (NADP+): Akr1a1 (110322723).
  Ethanol <=> Acetaldehyde. Ethanol + NAD+ <=> Acetaldehyde + NADH + H+ (R00754, EC 1.1.1.1). Catalysed by S-(hydroxymethyl)glutathione dehydrogenase / alcohol dehydrogenase: 110319844; alcohol dehydrogenase 1/7: 110320167, Adh7 (110320307).
  5-Phosphoribosylamine <=> 5-Phospho-alpha-D-ribose 1-diphosphate. 5-Phosphoribosylamine + Diphosphate + L-Glutamate <=> L-Glutamine + 5-Phospho-alpha-D-ribose 1-diphosphate + H2O (R01072, EC 2.4.2.14). Catalysed by amidophosphoribosyltransferase: Ppat (110330595).
  L-Leucine <=> 4-Methyl-2-oxopentanoate. L-Leucine + 2-Oxoglutarate <=> 4-Methyl-2-oxopentanoate + L-Glutamate (R01090, EC 2.6.1.42). Catalysed by branched-chain amino acid aminotransferase: Bcat1, Bcat2.
  Butanoyl-CoA <=> Crotonoyl-CoA. Butanoyl-CoA + FAD <=> FADH2 + Crotonoyl-CoA (R01175, EC 1.3.3.6, 1.3.8.1, 1.3.8.7). Catalysed by acyl-CoA oxidase: Acox3, Acox1; butyryl-CoA dehydrogenase: Acads (110312894); acyl-CoA dehydrogenase: Acadm (110320920); short-chain 2-methylacyl-CoA dehydrogenase: Acadsb (110326470).
  alpha-D-Glucose <=> beta-D-Glucose (R01602, EC 5.1.3.3). Catalysed by aldose 1-epimerase: Galm (110335921).
  beta-D-Glucose <=> beta-D-Glucose 6-phosphate. ATP + beta-D-Glucose <=> ADP + beta-D-Glucose 6-phosphate (R01600, EC 2.7.1.1, 2.7.1.2). Catalysed by hexokinase: Hk2, Hkdc1, Hk1, Hk3; glucokinase: Gck.
  beta-D-Glucose <=> beta-D-Glucose 6-phosphate. beta-D-Glucose + ADP <=> beta-D-Glucose 6-phosphate + AMP (R09086, EC 2.7.1.147). Catalysed by ADP-dependent glucokinase: Adpgk (110327365).
  alpha-D-Glucose <=> alpha-D-Glucose 6-phosphate. ATP + alpha-D-Glucose <=> ADP + alpha-D-Glucose 6-phosphate (R01786, EC 2.7.1.1, 2.7.1.2). Catalysed by hexokinase: Hk2, Hkdc1, Hk1, Hk3; glucokinase: Gck.
  (S)-3-Hydroxybutanoyl-CoA <=> Acetoacetyl-CoA. (S)-3-Hydroxybutanoyl-CoA + NAD+ <=> Acetoacetyl-CoA + NADH + H+ (R01975, EC 1.1.1.35). Catalysed by 3-hydroxyacyl-CoA dehydrogenase: Hadh (110320141); enoyl-CoA hydratase / 3-hydroxyacyl-CoA dehydrogenase / 3,2-trans-enoyl-CoA isomerase: Ehhadh (110330110).
  2-Hexaprenyl-3-methyl-5-hydroxy-6-methoxy-1,4-benzoquinone <=> Ubiquinone-6. 2-Hexaprenyl-3-methyl-5-hydroxy-6-methoxy-1,4-benzoquinone + S-Adenosyl-L-methionine <=> Ubiquinone-6 + S-Adenosyl-L-homocysteine (R02175, EC 2.1.1.64). Catalysed by polyprenyldihydroxybenzoate methyltransferase / 3-demethylubiquinol 3-O-methyltransferase: Coq3.
  Bilirubin <=> Bilirubin beta-diglucuronide. 2 UDP-glucuronate + Bilirubin <=> 2 UDP + Bilirubin beta-diglucuronide (R02389, EC 2.4.1.17). Catalysed by glucuronosyltransferase: 110314749, 110314750, 110314791, 110314880, 110315628, 110322609, 110330272, 110330325, 110330329, 110330368, 110330401, 110330746.
  Bilirubin beta-diglucuronide <=> D-Urobilinogen. Bilirubin beta-diglucuronide + 2 H2O + 3 Reduced acceptor <=> D-Urobilinogen + 2 D-Glucuronate + 3 Acceptor (R04979, EC 3.2.1.31). Catalysed by beta-glucuronidase: Gusb (110339056).
  Bilirubin <=> Biliverdin. Bilirubin + NAD+ <=> Biliverdin + NADH + H+ (R02391, EC 1.3.1.24). Catalysed by biliverdin reductase: Blvra (110318000); biliverdin reductase / flavin reductase: Blvrb (110331802).
  Bilirubin <=> Biliverdin. Bilirubin + NADP+ <=> Biliverdin + NADPH + H+ (R02393, EC 1.3.1.24). Catalysed by biliverdin reductase: Blvra; biliverdin reductase / flavin reductase: Blvrb.
  Long-chain acyl-CoA <=> Long-chain fatty acid. Long-chain acyl-CoA + H2O <=> Long-chain fatty acid + CoA (R09450, EC 3.1.2.2). Catalysed by acyl-coenzyme A thioesterase 1/2/4: 110324525, 110324537, 110324577, 110324653, 110324711; acyl-coenzyme A thioesterase THEM4: Them4 (110320649); acyl-coenzyme A thioesterase 7: Acot7 (110322920); acyl-coenzyme A thioesterase THEM5: Them5 (110320928).
  Long-chain acyl-CoA <=> Long-chain alcohol. Long-chain acyl-CoA + 2 NADPH + 2 H+ <=> Long-chain alcohol + 2 NADP+ + CoA (R10104, EC 1.2.1.84). Catalysed by alcohol-forming fatty acyl-CoA reductase: Far2 (110316026), Far1 (110318487).
  (S)-3-Hydroxybutanoyl-CoA <=> Crotonoyl-CoA. (S)-3-Hydroxybutanoyl-CoA <=> Crotonoyl-CoA + H2O (R03026, EC 4.2.1.17). Catalysed by enoyl-CoA hydratase: Echs1 (110325026); enoyl-CoA hydratase / 3-hydroxyacyl-CoA dehydrogenase / 3,2-trans-enoyl-CoA isomerase: Ehhadh; enoyl-CoA hydratase / long-chain 3-hydroxyacyl-CoA dehydrogenase: Hadha (110324206).
  (S)-2-Methylbutanoyl-CoA <=> 2-Methylbut-2-enoyl-CoA. (S)-2-Methylbutanoyl-CoA + Acceptor <=> 2-Methylbut-2-enoyl-CoA + Reduced acceptor (R03172, EC 1.3.8.1, 1.3.8.5, 1.3.8.7). Catalysed by butyryl-CoA dehydrogenase: Acads; acyl-CoA dehydrogenase: Acadm; short-chain 2-methylacyl-CoA dehydrogenase: Acadsb.
  Links (S)-2-Methylbutanoyl-CoA and CoA. (S)-2-Methylbutanoyl-CoA + Enzyme N6-(dihydrolipoyl)lysine <=> CoA + [Dihydrolipoyllysine-residue (2-methylpropanoyl)transferase] S-(2-methylbutanoyl)dihydrolipoyllysine (R03174, EC 2.3.1.168). Catalysed by 2-oxoisovalerate dehydrogenase E2 component (dihydrolipoyl transacylase): Dbt (110320152).
  Lathosterol <=> 5alpha-Cholest-8-en-3beta-ol (R03353, EC 5.3.3.5). Catalysed by cholestenol Delta-isomerase: Ebp.
  Calcidiol <=> Vitamin D3. Calcidiol + [Oxidized NADPH---hemoprotein reductase] + H2O <=> Vitamin D3 + [Reduced NADPH---hemoprotein reductase] + Oxygen (R03611, EC 1.14.14.24). Catalysed by vitamin D 25-hydroxylase: 110332047.
  5-Phosphoribosylamine <=> 5'-Phosphoribosylglycinamide. ATP + 5-Phosphoribosylamine + Glycine <=> ADP + Orthophosphate + 5'-Phosphoribosylglycinamide (R04144, EC 6.3.4.13). Catalysed by phosphoribosylamine--glycine ligase / phosphoribosylglycinamide formyltransferase / phosphoribosylformylglycinamidine cyclo-ligase: Gart (110329397).
  5'-Phosphoribosylglycinamide <=> 5'-Phosphoribosyl-N-formylglycinamide. 10-Formyltetrahydrofolate + 5'-Phosphoribosylglycinamide <=> Tetrahydrofolate + 5'-Phosphoribosyl-N-formylglycinamide (R04325, EC 2.1.2.2). Catalysed by phosphoribosylamine--glycine ligase / phosphoribosylglycinamide formyltransferase / phosphoribosylformylglycinamidine cyclo-ligase: Gart.
  5'-Phosphoribosyl-N-formylglycinamide <=> 2-(Formamido)-N1-(5'-phosphoribosyl)acetamidine. ATP + 5'-Phosphoribosyl-N-formylglycinamide + L-Glutamine + H2O <=> ADP + Orthophosphate + 2-(Formamido)-N1-(5'-phosphoribosyl)acetamidine + L-Glutamate (R04463, EC 6.3.5.3). Catalysed by phosphoribosylformylglycinamidine synthase: Pfas (110331482).
  2-(Formamido)-N1-(5'-phosphoribosyl)acetamidine <=> Aminoimidazole ribotide. ATP + 2-(Formamido)-N1-(5'-phosphoribosyl)acetamidine <=> ADP + Orthophosphate + Aminoimidazole ribotide (R04208, EC 6.3.3.1). Catalysed by phosphoribosylamine--glycine ligase / phosphoribosylglycinamide formyltransferase / phosphoribosylformylglycinamidine cyclo-ligase: Gart.
  1-(5-Phospho-D-ribosyl)-5-amino-4-imidazolecarboxylate <=> Aminoimidazole ribotide. 1-(5-Phospho-D-ribosyl)-5-amino-4-imidazolecarboxylate <=> Aminoimidazole ribotide + CO2 (R04209, EC 4.1.1.21). Catalysed by phosphoribosylaminoimidazole carboxylase / phosphoribosylaminoimidazole-succinocarboxamide synthase: Paics (110330578).
  1-(5-Phospho-D-ribosyl)-5-amino-4-imidazolecarboxylate <=> 1-(5'-Phosphoribosyl)-5-amino-4-(N-succinocarboxamide)-imidazole. ATP + 1-(5-Phospho-D-ribosyl)-5-amino-4-imidazolecarboxylate + L-Aspartate <=> ADP + Orthophosphate + 1-(5'-Phosphoribosyl)-5-amino-4-(N-succinocarboxamide)-imidazole (R04591, EC 6.3.2.6). Catalysed by phosphoribosylaminoimidazole carboxylase / phosphoribosylaminoimidazole-succinocarboxamide synthase: Paics.
  1-(5'-Phosphoribosyl)-5-amino-4-(N-succinocarboxamide)-imidazole <=> 1-(5'-Phosphoribosyl)-5-amino-4-imidazolecarboxamide. 1-(5'-Phosphoribosyl)-5-amino-4-(N-succinocarboxamide)-imidazole <=> Fumarate + 1-(5'-Phosphoribosyl)-5-amino-4-imidazolecarboxamide (R04559, EC 4.3.2.2). Catalysed by adenylosuccinate lyase: Adsl (110334688).
  1-(5'-Phosphoribosyl)-5-amino-4-imidazolecarboxamide <=> 1-(5'-Phosphoribosyl)-5-formamido-4-imidazolecarboxamide. 10-Formyltetrahydrofolate + 1-(5'-Phosphoribosyl)-5-amino-4-imidazolecarboxamide <=> Tetrahydrofolate + 1-(5'-Phosphoribosyl)-5-formamido-4-imidazolecarboxamide (R04560, EC 2.1.2.3). Catalysed by phosphoribosylaminoimidazolecarboxamide formyltransferase / IMP cyclohydrolase: Atic.
  (2S,3S)-3-Hydroxy-2-methylbutanoyl-CoA <=> 2-Methylacetoacetyl-CoA. (2S,3S)-3-Hydroxy-2-methylbutanoyl-CoA + NAD+ <=> 2-Methylacetoacetyl-CoA + NADH + H+ (R04203, EC 1.1.1.178, 1.1.1.35). Catalysed by 3-hydroxyacyl-CoA dehydrogenase: Hadh; enoyl-CoA hydratase / 3-hydroxyacyl-CoA dehydrogenase / 3,2-trans-enoyl-CoA isomerase: Ehhadh; 3-hydroxyacyl-CoA dehydrogenase / 3-hydroxy-2-methylbutyryl-CoA dehydrogenase: Hsd17b10 (110313838).
  (2S,3S)-3-Hydroxy-2-methylbutanoyl-CoA <=> 2-Methylbut-2-enoyl-CoA. (2S,3S)-3-Hydroxy-2-methylbutanoyl-CoA <=> 2-Methylbut-2-enoyl-CoA + H2O (R04204, EC 4.2.1.17). Catalysed by enoyl-CoA hydratase: Echs1; enoyl-CoA hydratase / 3-hydroxyacyl-CoA dehydrogenase / 3,2-trans-enoyl-CoA isomerase: Ehhadh; enoyl-CoA hydratase / long-chain 3-hydroxyacyl-CoA dehydrogenase: Hadha.
  Lathosterol <=> 7-Dehydrocholesterol. Lathosterol + 2 Ferrocytochrome b5 + Oxygen + 2 H+ <=> 7-Dehydrocholesterol + 2 Ferricytochrome b5 + 2 H2O (R07215, EC 1.14.19.20). Catalysed by Delta7-sterol 5-desaturase: Sc5d, 110334695.
  1,7-Dimethylxanthine <=> Caffeine. Caffeine + NADPH + Oxygen + H+ <=> 1,7-Dimethylxanthine + NADP+ + Formaldehyde + H2O (R07939, EC 1.14.14.1). Catalysed by cytochrome P450 family 1 subfamily A2: 110328034.
  1,7-Dimethylxanthine <=> 5-Acetylamino-6-formylamino-3-methyluracil (R07940, EC 2.3.1.5). Catalysed by arylamine N-acetyltransferase: 110336889, 110336987, 110337099.
  1,7-Dimethylxanthine <=> 1,7-Dimethyluric acid. 1,7-Dimethylxanthine + Oxygen + H2O <=> 1,7-Dimethyluric acid + Hydrogen peroxide (R07977, EC 1.17.3.2). Catalysed by xanthine dehydrogenase/oxidase: Xdh (110335495).
  alpha-D-Glucose <=> alpha-D-Glucose 6-phosphate. alpha-D-Glucose + ADP <=> alpha-D-Glucose 6-phosphate + AMP (R09085, EC 2.7.1.147). Catalysed by ADP-dependent glucokinase: Adpgk.
  Very-long-chain (3R)-3-hydroxyacyl-CoA <=> Very-long-chain 3-oxoacyl-CoA. Very-long-chain (3R)-3-hydroxyacyl-CoA + NADP+ <=> Very-long-chain 3-oxoacyl-CoA + NADPH + H+ (R10826, EC 1.1.1.330). Catalysed by 17beta-estradiol 17-dehydrogenase / very-long-chain 3-oxoacyl-CoA reductase: Hsd17b12 (110318386).
  Very-long-chain (3R)-3-hydroxyacyl-CoA <=> Very-long-chain trans-2,3-dehydroacyl-CoA. Very-long-chain (3R)-3-hydroxyacyl-CoA <=> Very-long-chain trans-2,3-dehydroacyl-CoA + H2O (R10827, EC 4.2.1.134). Catalysed by very-long-chain (3R)-3-hydroxyacyl-CoA dehydratase: Hacd1 (110318642), Hacd4 (110323573), Hacd3 (110327686), Hacd2 (110329705).
  Very-long-chain trans-2,3-dehydroacyl-CoA <=> Very-long-chain acyl-CoA. Very-long-chain acyl-CoA + NADP+ <=> Very-long-chain trans-2,3-dehydroacyl-CoA + NADPH + H+ (R10828, EC 1.3.1.93). Catalysed by very-long-chain enoyl-CoA reductase: Tecr (110337246).
  UDP-glucose <=> D-Glucose 1-phosphate. UDP-glucose + H2O <=> UMP + D-Glucose 1-phosphate (R00287, EC 3.6.1.9). Catalysed by ectonucleotide pyrophosphatase/phosphodiesterase family member 1/3: Enpp3 (110337984), Enpp1 (110338036).
  UDP-glucose <=> D-Glucose 1-phosphate. UTP + D-Glucose 1-phosphate <=> Diphosphate + UDP-glucose (R00289, EC 2.7.7.9). Catalysed by UTP--glucose-1-phosphate uridylyltransferase: Ugp2 (110330680).
  UDP-glucose <=> Amylose. UDP-glucose + Amylose <=> UDP + Amylose (R00292, EC 2.4.1.11). Catalysed by glycogen synthase: Gys2 (110316545), Gys1 (110332445); glycogenin: Gyg1 (110320001).
  D-Fructose <=> D-Fructose 6-phosphate. ATP + D-Fructose <=> ADP + D-Fructose 6-phosphate (R00760, EC 2.7.1.1). Catalysed by hexokinase: Hk2, Hkdc1, Hk1, Hk3.
  Sucrose <=> D-Fructose. Sucrose + H2O <=> D-Fructose + D-Glucose (R00801, EC 3.2.1.10, 3.2.1.20, 3.2.1.48). Catalysed by sucrase-isomaltase: Si (110320350); maltase-glucoamylase: 110315970, Mgam (110316775), Mgam2 (110316776); lysosomal alpha-glucosidase: Gaa (110331633); neutral alpha-glucosidase C: Ganc (110318291).
  (S)-3-Methyl-2-oxopentanoic acid + Enzyme N6-(lipoyl)lysine <=> [Dihydrolipoyllysine-residue (2-methylpropanoyl)transferase] S-(2-methylbutanoyl)dihydrolipoyllysine + CO2 (R04225, EC 1.2.4.4). Catalysed by 2-oxoisovalerate dehydrogenase E1 component subunit alpha: Bckdha (110336437); 2-oxoisovalerate dehydrogenase E1 component subunit beta: Bckdhb (110327310).
  Episterol + 2 Ferrocytochrome b5 + Oxygen + 2 H+ <=> 5,7,24(28)-Ergostatrienol + 2 Ferricytochrome b5 + 2 H2O (R07505). Catalysed by Delta7-sterol 5-desaturase: Sc5d, 110334695.
  Enzyme N6-(dihydrolipoyl)lysine + NAD+ <=> Enzyme N6-(lipoyl)lysine + NADH + H+ (R07618, EC 1.8.1.4). Catalysed by dihydrolipoyl dehydrogenase: Dld.

## Other genes on the map
  Pdhx (110318254): pyruvate dehydrogenase protein X component, mitochondrial isoform X1 [K13997]
  Bpnt2 (110338776): inositol monophosphatase 3 [K15759; EC 3.1.3.7]

## Modules complete in this genome
  C10-C20 isoprenoid biosynthesis, non-plant eukaryotes (M00367)
  C5 isoprenoid biosynthesis, mevalonate pathway (M00095)
  Heme biosynthesis, animals and fungi, glycine => heme (M00868)
